# Caprolactam degradation - Burkholderia sp. THE68
KEGG pathway burt00930
Organism: Burkholderia sp. THE68 (Prokaryotes > Bacteria > Betaproteobacteria > Burkholderia)
Genes are placed on KEGG's reference pathway by orthology. The organism may not use every step.
Only part of this genome's gene assignments is listed here.
Class: Metabolism > Xenobiotics biodegradation and metabolism

Reactions
epsilon-Caprolactone => 6-Hydroxyhexanoic acid. epsilon-Caprolactone + H2O <=> 6-Hydroxyhexanoic acid (R03751, EC 3.1.1.17). Catalysed by gluconolactonase: BTHE68_36470.
